One subsystem of EMBL GEMs Vibrio mediterranei NBRC 15635, a genome-scale metabolic model of Vibrio mediterranei NBRC 15635: 115 reactions and 51 genes.
The model file names no subsystems; reactions are grouped by the subsystem or pathway that their identifiers have in BiGG, VMH, KEGG or MetaCyc, so a group may be only a fragment of its pathway.

- Acetoacetyl-ACP + H+ + NADPH ⇌ (3R)-3-Hydroxyacyl-[acyl-carrier protein] + NADP+ in the cytosol. 3-oxoacyl-[acyl-carrier-protein] reductase (n-C4:0) (EC 1.1.1.100), encoded by HOP38_RS20820 or WP_062459056.1 or WP_062461222.1 or WP_088876938.1.
- (3R)-3-Hydroxyacyl-[acyl-carrier protein] → But-2-enoyl-[acyl-carrier protein] + H2O in the cytosol. 3-hydroxyacyl-[acyl-carrier-protein] dehydratase (n-C4:0) (EC 4.2.1.58), encoded by WP_006075357.1 or fabA.
- But-2-enoyl-[acyl-carrier protein] + H+ + NADH → Butyryl-ACP (n-C4:0ACP) + NAD+ in the cytosol. Enoyl-[acyl-carrier-protein] reductase (NADH) (n-C4:0) (EC 2.3.1.-), encoded by WP_062458878.1.
- Butyryl-ACP (n-C4:0ACP) + H+ + Malonyl-[acyl-carrier protein] → 3-Oxohexanoyl-[acyl-carrier protein] + Acyl carrier protein + CO2 in the cytosol. 3-oxoacyl-[acyl-carrier-protein] synthase (n-C6:0) (EC 2.3.1.86), encoded by fabB or fabF or WP_062457442.1 or WP_062457451.1 or WP_062461409.1.
- 3-Oxohexanoyl-[acyl-carrier protein] + H+ + NADPH ⇌ (R)-3-Hydroxyhexanoyl-[acyl-carrier protein] + NADP+ in the cytosol. 3-oxoacyl-[acyl-carrier-protein] reductase (n-C6:0) (EC 2.3.1.86), encoded by HOP38_RS20820 or WP_062459056.1 or WP_062461222.1 or WP_088876938.1.
- (R)-3-Hydroxyhexanoyl-[acyl-carrier protein] → H2O + Trans-Hex-2-enoyl-[acyl-carrier protein] in the cytosol. 3-hydroxyacyl-[acyl-carrier-protein] dehydratase (n-C6:0) (EC 4.2.1.59), encoded by WP_006075357.1 or fabA.
- H+ + NADH + Trans-Hex-2-enoyl-[acyl-carrier protein] → Hexanoyl-ACP (n-C6:0ACP) + NAD+ in the cytosol. Enoyl-[acyl-carrier-protein] reductase (NADH) (n-C6:0) (EC 2.3.1.-), encoded by WP_062458878.1.
- H+ + Hexanoyl-ACP (n-C6:0ACP) + Malonyl-[acyl-carrier protein] → 3-Oxooctanoyl-[acyl-carrier protein] + Acyl carrier protein + CO2 in the cytosol. 3-oxoacyl-[acyl-carrier-protein] synthase (n-C8:0) (EC 2.3.1.86), encoded by fabB or fabF or WP_062457442.1 or WP_062457451.1 or WP_062461409.1.
- 3-Oxooctanoyl-[acyl-carrier protein] + H+ + NADPH ⇌ (R)-3-Hydroxyoctanoyl-[acyl-carrier protein] + NADP+ in the cytosol. 3-oxoacyl-[acyl-carrier-protein] reductase (n-C8:0) (EC 2.3.1.86), encoded by HOP38_RS20820 or WP_062459056.1 or WP_062461222.1 or WP_088876938.1.
- (R)-3-Hydroxyoctanoyl-[acyl-carrier protein] → H2O + Trans-Oct-2-enoyl-[acyl-carrier protein] in the cytosol. 3-hydroxyacyl-[acyl-carrier-protein] dehydratase (n-C8:0) (EC 4.2.1.59), encoded by WP_006075357.1 or fabA.
- H+ + NADH + Trans-Oct-2-enoyl-[acyl-carrier protein] → NAD+ + Octanoyl-ACP (n-C8:0ACP) in the cytosol. Enoyl-[acyl-carrier-protein] reductase (NADH) (n-C8:0) (EC 2.3.1.-), encoded by WP_062458878.1.
- H+ + Malonyl-[acyl-carrier protein] + Octanoyl-ACP (n-C8:0ACP) → 3-Oxodecanoyl-[acyl-carrier protein] + Acyl carrier protein + CO2 in the cytosol. 3-oxoacyl-[acyl-carrier-protein] synthase (n-C10:0) (EC 2.3.1.86), encoded by fabB or fabF or WP_062457442.1 or WP_062457451.1 or WP_062461409.1.
- 3-Oxodecanoyl-[acyl-carrier protein] + H+ + NADPH ⇌ (R)-3-Hydroxydecanoyl-[acyl-carrier protein] + NADP+ in the cytosol. 3-oxoacyl-[acyl-carrier-protein] reductase (n-C10:0) (EC 2.3.1.86), encoded by HOP38_RS20820 or WP_062459056.1 or WP_062461222.1 or WP_088876938.1.
- (R)-3-Hydroxydecanoyl-[acyl-carrier protein] → H2O + Trans-Dec-2-enoyl-[acyl-carrier protein] in the cytosol. 3-hydroxyacyl-[acyl-carrier-protein] dehydratase (n-C10:0) (EC 4.2.1.59), encoded by WP_006075357.1 or fabA.
- H+ + NADH + Trans-Dec-2-enoyl-[acyl-carrier protein] → Decanoyl-ACP (n-C10:0ACP) + NAD+ in the cytosol. Enoyl-[acyl-carrier-protein] reductase (NADH) (n-C10:0) (EC 2.3.1.-), encoded by WP_062458878.1.
- Decanoyl-ACP (n-C10:0ACP) + H+ + Malonyl-[acyl-carrier protein] → 3-Oxododecanoyl-[acyl-carrier protein] + Acyl carrier protein + CO2 in the cytosol. 3-oxoacyl-[acyl-carrier-protein] synthase (n-C12:0) (EC 2.3.1.86), encoded by fabB or fabF or WP_062457442.1 or WP_062457451.1 or WP_062461409.1.
- 3-Oxododecanoyl-[acyl-carrier protein] + H+ + NADPH ⇌ (R)-3-Hydroxydodecanoyl-[acyl-carrier protein] + NADP+ in the cytosol. 3-oxoacyl-[acyl-carrier-protein] reductase (n-C12:0) (EC 2.3.1.86), encoded by HOP38_RS20820 or WP_062459056.1 or WP_062461222.1 or WP_088876938.1.
- (R)-3-Hydroxydodecanoyl-[acyl-carrier protein] → H2O + Trans-Dodec-2-enoyl-[acyl-carrier protein] in the cytosol. 3-hydroxyacyl-[acyl-carrier-protein] dehydratase (n-C12:0) (EC 4.2.1.59), encoded by WP_006075357.1 or fabA.
- H+ + NADH + Trans-Dodec-2-enoyl-[acyl-carrier protein] → Dodecanoyl-ACP (n-C12:0ACP) + NAD+ in the cytosol. Enoyl-[acyl-carrier-protein] reductase (NADH) (n-C12:0) (EC 2.3.1.-), encoded by WP_062458878.1.
- Dodecanoyl-ACP (n-C12:0ACP) + H+ + Malonyl-[acyl-carrier protein] → 3-Oxotetradecanoyl-[acyl-carrier protein] + Acyl carrier protein + CO2 in the cytosol. 3-oxoacyl-[acyl-carrier-protein] synthase (n-C14:0) (EC 2.3.1.86), encoded by fabB or fabF or WP_062457442.1 or WP_062457451.1 or WP_062461409.1.
- 3-Oxotetradecanoyl-[acyl-carrier protein] + H+ + NADPH ⇌ (R)-3-Hydroxytetradecanoyl-[acyl-carrier protein] + NADP+ in the cytosol. 3-oxoacyl-[acyl-carrier-protein] reductase (n-C14:0) (EC 2.3.1.86), encoded by HOP38_RS20820 or WP_062459056.1 or WP_062461222.1 or WP_088876938.1.
- (R)-3-Hydroxytetradecanoyl-[acyl-carrier protein] → H2O + Trans-Tetradec-2-enoyl-[acyl-carrier protein] in the cytosol. 3-hydroxyacyl-[acyl-carrier-protein] dehydratase (n-C14:0) (EC 4.2.1.59), encoded by WP_006075357.1 or fabA.
- H+ + NADH + Trans-Tetradec-2-enoyl-[acyl-carrier protein] → Myristoyl-ACP (n-C14:0ACP) + NAD+ in the cytosol. Enoyl-[acyl-carrier-protein] reductase (NADH) (n-C14:0) (EC 2.3.1.-), encoded by WP_062458878.1.
- H+ + Malonyl-[acyl-carrier protein] + Myristoyl-ACP (n-C14:0ACP) → 3-Oxohexadecanoyl-[acyl-carrier protein] + Acyl carrier protein + CO2 in the cytosol. 3-oxoacyl-[acyl-carrier-protein] synthase (n-C16:0) (EC 2.3.1.86), encoded by fabB or fabF or WP_062457442.1 or WP_062457451.1 or WP_062461409.1.
- 3-Oxohexadecanoyl-[acyl-carrier protein] + H+ + NADPH ⇌ R-3-hydroxypalmitoyl-[acyl-carrier protein] + NADP+ in the cytosol. 3-oxoacyl-[acyl-carrier-protein] reductase (n-C16:0) (EC 2.3.1.86), encoded by HOP38_RS20820 or WP_062459056.1 or WP_062461222.1 or WP_088876938.1.
- R-3-hydroxypalmitoyl-[acyl-carrier protein] → H2O + Trans-Hexadec-2-enoyl-[acyl-carrier protein] in the cytosol. 3-hydroxyacyl-[acyl-carrier-protein] dehydratase (n-C16:0) (EC 4.2.1.59), encoded by WP_006075357.1 or fabA.
- H+ + NADH + Trans-Hexadec-2-enoyl-[acyl-carrier protein] → NAD+ + Palmitoyl-ACP (n-C16:0ACP) in the cytosol. Enoyl-[acyl-carrier-protein] reductase (NADH) (n-C16:0) (EC 1.3.1.9), encoded by WP_062458878.1.
- H+ + Malonyl-[acyl-carrier protein] + Palmitoyl-ACP (n-C16:0ACP) → 3-Oxooctadecanoyl-[acyl-carrier protein] + Acyl carrier protein + CO2 in the cytosol. 3-oxoacyl-[acyl-carrier-protein] synthase (n-C18:0) (EC 2.3.1.41), encoded by fabB or fabF or WP_062457442.1 or WP_062457451.1 or WP_062461409.1.
- 3-Oxooctadecanoyl-[acyl-carrier protein] + H+ + NADPH ⇌ (R)-3-Hydroxyoctadecanoyl-[acyl-carrier protein] + NADP+ in the cytosol. 3-oxoacyl-[acyl-carrier-protein] reductase (n-C18:0) (EC 1.1.1.100), encoded by HOP38_RS20820 or WP_062459056.1 or WP_062461222.1 or WP_088876938.1.
- (R)-3-Hydroxyoctadecanoyl-[acyl-carrier protein] → H2O + Trans-octadec-2-enoyl-[acyl-carrier protein] in the cytosol. 3-hydroxyacyl-[acyl-carrier-protein] dehydratase (n-C18:0) (EC 4.2.1.61), encoded by WP_006075357.1 or fabA.
- H+ + NADH + Trans-octadec-2-enoyl-[acyl-carrier protein] → NAD+ + Octadecanoyl-ACP (n-C18:0ACP) in the cytosol. Enoyl-[acyl-carrier-protein] reductase (NADH) (n-C18:0) (EC 1.3.1.9), encoded by WP_062458878.1.
- Acyl carrier protein + ATP + Tetradecanoate (n-C14:0) → AMP + Myristoyl-ACP (n-C14:0ACP) + Diphosphate in the cytosol. Acyl-[acyl-carrier-protein] synthetase (n-C14:0) (EC 6.2.1.20), encoded by WP_062462783.1 or WP_099046311.1 or (acpP and WP_062457471.1) or (acpP and WP_099046311.1).
- H2O + Myristoyl-ACP (n-C14:0ACP) → Acyl carrier protein + H+ + Tetradecanoate (n-C14:0) in the cytosol. Fatty-acyl-ACP hydrolase (EC 3.1.2.14), encoded by WP_062461332.1.
- Acyl carrier protein + ATP + Tetradecenoate (n-C14:1) → AMP + Diphosphate + Cis-tetradec-7-enoyl-[acyl-carrier protein] (n-C14:1) in the cytosol. Acyl-[acyl-carrier-protein] synthetase  (n-C14:1) (EC 6.2.1.20), encoded by WP_062462783.1 or WP_099046311.1 or (acpP and WP_062457471.1) or (acpP and WP_099046311.1).
- H+ + Malonyl-[acyl-carrier protein] + Cis-tetradec-7-enoyl-[acyl-carrier protein] (n-C14:1) → 3-oxo-cis-palm-9-eoyl-[acyl-carrier protein] + Acyl carrier protein + CO2 in the cytosol. 3-oxoacyl-[acyl-carrier-protein] synthase (n-C16:1) (EC 2.3.1.41), encoded by fabB or WP_062457442.1 or WP_062457451.1 or WP_062461409.1.
- 3-oxo-cis-palm-9-eoyl-[acyl-carrier protein] + H+ + NADPH → (R)-3-hydroxy-cis-palm-9-eoyl-[acyl-carrier protein] + NADP+ in the cytosol. 3-oxoacyl-[acyl-carrier-protein] reductase (n-C16:1) (EC 1.1.1.100), encoded by HOP38_RS20820 or WP_062459056.1 or WP_062461222.1 or WP_088876938.1.
- (R)-3-hydroxy-cis-palm-9-eoyl-[acyl-carrier protein] → H2O + Trans-3-cis-9-palmitoleoyl-[acyl-carrier protein] in the cytosol. 3-hydroxyacyl-[acyl-carrier-protein] dehydratase (n-C16:1) (EC 4.2.1.61), encoded by WP_006075357.1 or fabA.
- H+ + NADH + Trans-3-cis-9-palmitoleoyl-[acyl-carrier protein] → Cis-hexadec-9-enoyl-[acyl-carrier protein] (n-C16:1) + NAD+ in the cytosol. Enoyl-[acyl-carrier-protein] reductase (NADH) (n-C16:1) (EC 1.3.1.9), encoded by WP_062458878.1.
- H+ + Cis-hexadec-9-enoyl-[acyl-carrier protein] (n-C16:1) + Malonyl-[acyl-carrier protein] → 3-oxo-cis-vacc-11-enoyl-[acyl-carrier protein] + Acyl carrier protein + CO2 in the cytosol. 3-oxoacyl-[acyl-carrier-protein] synthase (n-C18:1) (EC 2.3.1.179), encoded by fabB or fabF or WP_062457442.1 or WP_062457451.1 or WP_062461409.1.
- 3-oxo-cis-vacc-11-enoyl-[acyl-carrier protein] + H+ + NADPH → (R)-3-hydroxy-cis-vacc-11-enoyl-[acyl-carrier protein] + NADP+ in the cytosol. 3-oxoacyl-[acyl-carrier-protein] reductase (n-C18:1) (EC 1.1.1.100), encoded by HOP38_RS20820 or WP_062459056.1 or WP_062461222.1 or WP_088876938.1.
- (R)-3-hydroxy-cis-vacc-11-enoyl-[acyl-carrier protein] → H2O + Trans-3-cis-11-vacceoyl-[acyl-carrier protein] in the cytosol. 3-hydroxyacyl-[acyl-carrier-protein] dehydratase (n-C18:1) (EC 4.2.1.61), encoded by WP_006075357.1 or fabA.
- H+ + NADH + Trans-3-cis-11-vacceoyl-[acyl-carrier protein] → NAD+ + Cis-octadec-11-enoyl-[acyl-carrier protein] (n-C18:1) in the cytosol. Enoyl-[acyl-carrier-protein] reductase (NADH) (n-C18:1) (EC 1.3.1.9), encoded by WP_062458878.1.
- Acyl carrier protein + ATP + Hexadecanoate (n-C16:0) → AMP + Palmitoyl-ACP (n-C16:0ACP) + Diphosphate in the cytosol. Acyl-[acyl-carrier-protein] synthetase  (n-C16:0) (EC 6.2.1.20), encoded by WP_062462783.1 or WP_099046311.1 or (acpP and WP_062457471.1) or (acpP and WP_099046311.1).
- H2O + Palmitoyl-ACP (n-C16:0ACP) → Acyl carrier protein + H+ + Hexadecanoate (n-C16:0) in the cytosol. Fatty-acyl-ACP hydrolase (EC 3.1.2.14), encoded by WP_062461332.1.
- Acyl carrier protein + ATP + Hexadecenoate (n-C16:1) → AMP + Cis-hexadec-9-enoyl-[acyl-carrier protein] (n-C16:1) + Diphosphate in the cytosol. Acyl-[acyl-carrier-protein] synthetase  (n-C16:1), encoded by WP_062462783.1 or WP_099046311.1 or (acpP and WP_062457471.1) or (acpP and WP_099046311.1).
- H2O + Cis-hexadec-9-enoyl-[acyl-carrier protein] (n-C16:1) → Acyl carrier protein + H+ + Hexadecenoate (n-C16:1) in the cytosol. Fatty-acyl-ACP hydrolase (EC 3.1.2.14), encoded by WP_062461332.1.
- Acyl carrier protein + ATP + Octadecenoate (n-C18:1) → AMP + Cis-octadec-11-enoyl-[acyl-carrier protein] (n-C18:1) + Diphosphate in the cytosol. Acyl-[acyl-carrier-protein] synthetase  (n-C18:1), encoded by WP_062462783.1 or WP_099046311.1 or (acpP and WP_062457471.1) or (acpP and WP_099046311.1).
- Acyl carrier protein + ATP + Octadecanoate (n-C18:0) → AMP + Octadecanoyl-ACP (n-C18:0ACP) + Diphosphate in the cytosol. Acyl-[acyl-carrier-protein] synthetase  (n-C18:0) (EC 6.2.1.20), encoded by WP_062462783.1 or (acpP and WP_062457471.1) or (acpP and WP_099046311.1).
- Acyl carrier protein + ATP + Dodecanoate (n-C12:0) → AMP + Dodecanoyl-ACP (n-C12:0ACP) + Diphosphate in the cytosol. Acyl-[acyl-carrier-protein] synthetase  (n-C12:0) (EC 6.2.1.), encoded by WP_062462783.1 or (acpP and WP_062457471.1) or (acpP and WP_099046311.1).
- Dodecanoyl-ACP (n-C12:0ACP) + H2O → Acyl carrier protein + Dodecanoate (n-C12:0) + H+ in the cytosol. Fatty-acyl-ACP hydrolase (EC 3.1.2.21), encoded by WP_062461332.1.
- Acyl carrier protein + ATP + Decanoate (n-C10:0) → AMP + Decanoyl-ACP (n-C10:0ACP) + Diphosphate in the cytosol. Acyl-[acyl-carrier-protein] synthetase  (n-C10:0) (EC 6.2.1.20), encoded by WP_062462783.1 or (acpP and WP_062457471.1) or (acpP and WP_099046311.1).
- Decanoyl-ACP (n-C10:0ACP) + H2O → Acyl carrier protein + Decanoate (n-C10:0) + H+ in the cytosol. Fatty-acyl-ACP hydrolase (EC 3.1.2.21), encoded by WP_062461332.1.
- Acyl carrier protein + ATP + Octanoate (n-C8:0) → AMP + Octanoyl-ACP (n-C8:0ACP) + Diphosphate in the cytosol. Acyl-[acyl-carrier-protein] synthetase  (n-C8:0) (EC 6.2.1.), encoded by WP_062462783.1 or (acpP and WP_062457471.1) or (acpP and WP_099046311.1).
- H2O + Octanoyl-ACP (n-C8:0ACP) → Acyl carrier protein + H+ + Octanoate (n-C8:0) in the cytosol. Fatty-acyl-ACP hydrolase (EC 3.1.2.21), encoded by WP_062461332.1.
- H2O + Cis-tetradec-7-enoyl-[acyl-carrier protein] (n-C14:1) → Acyl carrier protein + H+ + Tetradecenoate (n-C14:1) in the cytosol. Fatty-acyl-ACP hydrolase (EC 3.1.2.14), encoded by WP_062461332.1.
- Trans-Dec-2-enoyl-[acyl-carrier protein] ⇌ Cis-dec-3-enoyl-[acyl-carrier protein] (n-C10:1) in the cytosol. Trans-2-decenoyl-ACP isomerase, encoded by fabA.
- Cis-dec-3-enoyl-[acyl-carrier protein] (n-C10:1) + H+ + Malonyl-[acyl-carrier protein] → 3-oxo-cis-dodec-5-enoyl-[acyl-carrier protein] + Acyl carrier protein + CO2 in the cytosol. 3-oxoacyl-[acyl-carrier-protein] synthase (n-C12:1) (EC 2.3.1.41), encoded by fabB or WP_062457442.1 or WP_062457451.1 or WP_062461409.1.
- 3-oxo-cis-dodec-5-enoyl-[acyl-carrier protein] + H+ + NADPH → (R)-3-hydroxy-cis-dodec-5-enoyl-[acyl-carrier protein] + NADP+ in the cytosol. 3-oxoacyl-[acyl-carrier-protein] reductase (n-C12:1) (EC 1.1.1.100), encoded by HOP38_RS20820 or WP_062459056.1 or WP_062461222.1 or WP_088876938.1.
- (R)-3-hydroxy-cis-dodec-5-enoyl-[acyl-carrier protein] → H2O + Trans-3-cis-5-dodecenoyl-[acyl-carrier protein] in the cytosol. 3-hydroxyacyl-[acyl-carrier-protein] dehydratase (n-C12:1) (EC 4.2.1.61), encoded by WP_006075357.1 or fabA.
- H+ + NADH + Trans-3-cis-5-dodecenoyl-[acyl-carrier protein] → Cis-dodec-5-enoyl-[acyl-carrier protein] (n-C12:1) + NAD+ in the cytosol. Enoyl-[acyl-carrier-protein] reductase (NADH) (n-C12:1) (EC 1.3.1.9), encoded by WP_062458878.1.
- Cis-dodec-5-enoyl-[acyl-carrier protein] (n-C12:1) + H+ + Malonyl-[acyl-carrier protein] → 3-oxo-cis-myristol-7-eoyl-[acyl-carrier protein] + Acyl carrier protein + CO2 in the cytosol. 3-oxoacyl-[acyl-carrier-protein] synthase (n-C14:1) (EC 2.3.1.41), encoded by fabB or WP_062457442.1 or WP_062457451.1 or WP_062461409.1.
- 3-oxo-cis-myristol-7-eoyl-[acyl-carrier protein] + H+ + NADPH → (R)-3-hydroxy-cis-myristol-7-eoyl-[acyl-carrier protein] + NADP+ in the cytosol. 3-oxoacyl-[acyl-carrier-protein] reductase (n-C14:1) (EC 1.1.1.100), encoded by HOP38_RS20820 or WP_062459056.1 or WP_062461222.1 or WP_088876938.1.
- (R)-3-hydroxy-cis-myristol-7-eoyl-[acyl-carrier protein] → H2O + Trans-3-cis-7-myristoleoyl-[acyl-carrier protein] in the cytosol. 3-hydroxyacyl-[acyl-carrier-protein] dehydratase (n-C14:1) (EC 4.2.1.61), encoded by WP_006075357.1 or fabA.
- H+ + NADH + Trans-3-cis-7-myristoleoyl-[acyl-carrier protein] → NAD+ + Cis-tetradec-7-enoyl-[acyl-carrier protein] (n-C14:1) in the cytosol. Enoyl-[acyl-carrier-protein] reductase (NADH) (n-C14:1) (EC 1.3.1.9), encoded by WP_062458878.1.
- 2 D-Alanine + ATP ⇌ ADP + D-Alanyl-D-alanine + H+ + Phosphate in the cytosol. D-alanine-D-alanine ligase (reversible) (EC 6.3.2.4), encoded by WP_062461541.1.
- D-Alanyl-D-alanine + ATP + UDP-N-acetylmuramoyl-L-alanyl-D-gamma-glutamyl-meso-2,6-diaminopimelate → ADP + H+ + Phosphate + UDP-N-acetylmuramoyl-L-alanyl-D-glutamyl-meso-2,6-diaminopimeloyl-D-alanyl-D-alanine in the cytosol. UDP-N-acetylmuramoyl-L-alanyl-D-glutamyl-meso-2,6-diaminopimeloyl-D-alanyl-D-alanine synthetase (EC 6.3.2.10), encoded by WP_038223997.1.
- Undecaprenyl phosphate + UDP-N-acetylmuramoyl-L-alanyl-D-glutamyl-meso-2,6-diaminopimeloyl-D-alanyl-D-alanine → Undecaprenyl-diphospho-N-acetylmuramoyl-L-alanyl-D-glutamyl-meso-2,6-diaminopimeloyl-D-alanyl-D-alanine + UMP in the cytosol. Phospho-N-acetylmuramoyl-pentapeptide-transferase (meso-2,6-diaminopimelate) (EC 2.7.8.13), encoded by WP_062459874.1.
- UDP-N-acetyl-D-glucosamine + Undecaprenyl-diphospho-N-acetylmuramoyl-L-alanyl-D-glutamyl-meso-2,6-diaminopimeloyl-D-alanyl-D-alanine → H+ + Undecaprenyl-diphospho-N-acetylmuramoyl-(N-acetylglucosamine)-L-ala-D-glu-meso-2,6-diaminopimeloyl-D-ala-D-ala + UDP in the cytosol. UDP-N-acetylglucosamine-N-acetylmuramyl-(pentapeptide)pyrophosphoryl-undecaprenol N-acetylglucosamine transferase (EC 2.4.1.227), encoded by WP_062459870.1.
- Ethanolamine → Acetaldehyde + Ammonium in the cytosol. Ethanolamine ammonia-lyase (EC 4.3.1.7), no gene assigned.
- ATP [cytosol] + CoA [cytosol] + Decanoate (n-C10:0) [periplasm] + H+ [periplasm] → AMP [cytosol] + Decanoyl-CoA (n-C10:0CoA) [cytosol] + H+ [cytosol] + Diphosphate [cytosol]. Fatty-acid-CoA ligase (decanoate transport via vectoral Co-A coupling), encoded by WP_062457869.1 or WP_062463126.1.
- Decanoyl-CoA (n-C10:0CoA) + H2O → CoA + Decanoate (n-C10:0) + H+ in the cytosol. Fatty-acid-CoA thioesterase (decanoate) (EC 3.1.2.2), encoded by tesB.
- ATP [cytosol] + CoA [cytosol] + Dodecanoate (n-C12:0) [periplasm] + H+ [periplasm] → AMP [cytosol] + Dodecanoyl-CoA (n-C12:0CoA) [cytosol] + H+ [cytosol] + Diphosphate [cytosol]. Fatty-acid-CoA ligase (dodecanoate transport via vectoral Co-A coupling), encoded by WP_062457869.1 or WP_062463126.1.
- Dodecanoyl-CoA (n-C12:0CoA) + H2O → CoA + Dodecanoate (n-C12:0) + H+ in the cytosol. Fatty-acid-CoA thioesterase (dodecanoate) (EC 3.1.2.2), encoded by tesB.
- ATP [cytosol] + CoA [cytosol] + H+ [periplasm] + Tetradecanoate (n-C14:0) [periplasm] → AMP [cytosol] + H+ [cytosol] + Diphosphate [cytosol] + Tetradecanoyl-CoA (n-C14:0CoA) [cytosol]. Fatty-acid-CoA ligase (tetradecanoate transport via vectoral Co-A coupling), encoded by WP_062457869.1 or WP_062463126.1.
- H2O + Tetradecanoyl-CoA (n-C14:0CoA) → CoA + H+ + Tetradecanoate (n-C14:0) in the cytosol. Fatty-acid-CoA thioesterase (tetradecanoate) (EC 3.1.2.2), encoded by HOP38_RS19575 or tesB.
- ATP [cytosol] + CoA [cytosol] + H+ [periplasm] + Tetradecenoate (n-C14:1) [periplasm] → AMP [cytosol] + H+ [cytosol] + Diphosphate [cytosol] + Tetradecenoyl-CoA (n-C14:1CoA) [cytosol]. Fatty-acid-CoA ligase (tetradecenoate transport via vectoral Co-A coupling), encoded by WP_062457869.1 or WP_062463126.1.
- H2O + Tetradecenoyl-CoA (n-C14:1CoA) → CoA + H+ + Tetradecenoate (n-C14:1) in the cytosol. Fatty-acid-CoA thioesterase (tetradecenoate), encoded by tesB.
- ATP [cytosol] + CoA [cytosol] + H+ [periplasm] + Hexadecanoate (n-C16:0) [periplasm] → AMP [cytosol] + H+ [cytosol] + Palmitoyl-CoA (n-C16:0CoA) [cytosol] + Diphosphate [cytosol]. Fatty-acid-CoA ligase (hexadecanoate transport via vectoral Co-A coupling), encoded by WP_062457869.1 or WP_062463126.1.
- H2O + Palmitoyl-CoA (n-C16:0CoA) → CoA + H+ + Hexadecanoate (n-C16:0) in the cytosol. Fatty-acid-CoA thioesterase (hexadecanoate) (EC 3.1.2.22), encoded by HOP38_RS19575 or tesB.
- ATP [cytosol] + CoA [cytosol] + H+ [periplasm] + Hexadecenoate (n-C16:1) [periplasm] → AMP [cytosol] + H+ [cytosol] + Hexadecenoyl-CoA (n-C16:1CoA) [cytosol] + Diphosphate [cytosol]. Fatty-acid-CoA ligase (hexadecenoate transport via vectoral Co-A coupling), encoded by WP_062457869.1 or WP_062463126.1.
- H2O + Hexadecenoyl-CoA (n-C16:1CoA) → CoA + H+ + Hexadecenoate (n-C16:1) in the cytosol. Fatty-acid-CoA thioesterase (hexadecenoate), encoded by HOP38_RS19575 or tesB.
- ATP [cytosol] + CoA [cytosol] + H+ [periplasm] + Octadecanoate (n-C18:0) [periplasm] → AMP [cytosol] + H+ [cytosol] + Diphosphate [cytosol] + Stearoyl-CoA (n-C18:0CoA) [cytosol]. Fatty-acid-CoA ligase (octadecanoate transport via vectoral Co-A coupling), encoded by WP_062457869.1 or WP_062463126.1.
- H2O + Stearoyl-CoA (n-C18:0CoA) → CoA + H+ + Octadecanoate (n-C18:0) in the cytosol. Fatty-acid-CoA thioesterase (octadecanoate) (EC 3.1.2.2), encoded by tesB.
- ATP [cytosol] + CoA [cytosol] + H+ [periplasm] + Octadecenoate (n-C18:1) [periplasm] → AMP [cytosol] + H+ [cytosol] + Octadecenoyl-CoA (n-C18:1CoA) [cytosol] + Diphosphate [cytosol]. Fatty-acid-CoA ligase (octadecenoate transport via vectoral Co-A coupling), encoded by WP_062457869.1 or WP_062463126.1.
- H2O + Octadecenoyl-CoA (n-C18:1CoA) → CoA + H+ + Octadecenoate (n-C18:1) in the cytosol. Fatty-acid-CoA thioesterase (octadecenoate), encoded by tesB.
- ATP [cytosol] + CoA [cytosol] + H+ [periplasm] + Hexanoate (n-C6:0) [periplasm] → AMP [cytosol] + H+ [cytosol] + Hexanoyl-CoA (n-C6:0CoA) [cytosol] + Diphosphate [cytosol]. Fatty-acid-CoA ligase (hexanoate transport via vectoral Co-A coupling), encoded by WP_062457869.1 or WP_062463126.1.
- H2O + Hexanoyl-CoA (n-C6:0CoA) → CoA + H+ + Hexanoate (n-C6:0) in the cytosol. Fatty-acid-CoA thioesterase (hexanoate), encoded by tesB.
- ATP [cytosol] + CoA [cytosol] + H+ [periplasm] + Octanoate (n-C8:0) [periplasm] → AMP [cytosol] + H+ [cytosol] + Octanoyl-CoA (n-C8:0CoA) [cytosol] + Diphosphate [cytosol]. Fatty-acid-CoA ligase (octanoate transport via vectoral Co-A coupling), encoded by WP_062457869.1 or WP_062463126.1.
- H2O + Octanoyl-CoA (n-C8:0CoA) → CoA + H+ + Octanoate (n-C8:0) in the cytosol. Fatty-acid-CoA thioesterase (octanoate), encoded by tesB.
- Acetyl-CoA + D-Glucosamine 1-phosphate → N-Acetyl-D-glucosamine 1-phosphate + CoA + H+ in the cytosol. Glucosamine-1-phosphate N-acetyltransferase (EC 2.3.1.157), encoded by WP_062463357.1.
- N-Acetyl-D-glucosamine 1-phosphate + H+ + UTP → Diphosphate + UDP-N-acetyl-D-glucosamine in the cytosol. UDP-N-acetylglucosamine diphosphorylase (EC 2.7.7.23), encoded by WP_062463357.1.
- Phosphoenolpyruvate + UDP-N-acetyl-D-glucosamine → Phosphate + UDP-N-acetyl-3-O-(1-carboxyvinyl)-D-glucosamine in the cytosol. UDP-N-acetylglucosamine 1-carboxyvinyltransferase (EC 2.5.1.7), encoded by WP_062462255.1.
- H+ + NADPH + UDP-N-acetyl-3-O-(1-carboxyvinyl)-D-glucosamine → NADP+ + UDP-N-acetylmuramate in the cytosol. UDP-N-acetylenolpyruvoylglucosamine reductase (EC 1.3.1.98), encoded by WP_062463171.1.
- L-Alanine + ATP + UDP-N-acetylmuramate → ADP + H+ + Phosphate + UDP-N-acetylmuramoyl-L-alanine in the cytosol. UDP-N-acetylmuramoyl-L-alanine synthetase (EC 6.3.2.8), encoded by WP_006072717.1.
- ATP + D-Glutamate + UDP-N-acetylmuramoyl-L-alanine → ADP + H+ + Phosphate + UDP-N-acetylmuramoyl-L-alanyl-D-glutamate in the cytosol. UDP-N-acetylmuramoyl-L-alanyl-D-glutamate synthetase (EC 6.3.2.9), encoded by WP_062459872.1.
- Meso-2,6-Diaminoheptanedioate + ATP + UDP-N-acetylmuramoyl-L-alanyl-D-glutamate → ADP + H+ + Phosphate + UDP-N-acetylmuramoyl-L-alanyl-D-gamma-glutamyl-meso-2,6-diaminopimelate in the cytosol. UDP-N-acetylmuramoyl-L-alanyl-D-glutamyl-meso-2,6-diaminopimelate synthetase (EC 6.3.2.13), encoded by WP_062459877.1.
- DTTP + D-Glucose 1-phosphate + H+ → DTDPglucose + Diphosphate in the cytosol. Glucose-1-phosphate thymidylyltransferase (EC 2.7.7.24), encoded by WP_062462505.1.
- DTDPglucose → DTDP-4-dehydro-6-deoxy-D-glucose + H2O in the cytosol. DTDPglucose 4,6-dehydratase (EC 4.2.1.46), encoded by WP_062462502.1 or WP_099046332.1.
- DTDP-4-dehydro-6-deoxy-D-glucose → DTDP-4-dehydro-6-deoxy-L-mannose in the cytosol. DTDP-4-dehydrorhamnose 3,5-epimerase (EC 5.1.3.13), encoded by WP_062462511.1.
- DTDP-4-dehydro-6-deoxy-L-mannose + H+ + NADPH → DTDP-L-rhamnose + NADP+ in the cytosol. DTDP-4-dehydrorhamnose reductase (EC 1.1.1.133), encoded by WP_062457608.1 or WP_062462508.1.
- D-Glucose 1-phosphate + H+ + UTP → Diphosphate + UDPglucose in the cytosol. UTP-glucose-1-phosphate uridylyltransferase (irreversible) (EC 2.7.7.9), encoded by galU.
- H2O + 2 NAD+ + UDPglucose → 3 H+ + 2 NADH + UDP-D-glucuronate in the cytosol. UDPglucose 6-dehydrogenase (EC 1.1.1.22), encoded by WP_062462551.1.
- D-Fructose 6-phosphate + L-Glutamine → D-Glucosamine 6-phosphate + L-Glutamate in the cytosol. Glutamine-fructose-6-phosphate transaminase (EC 2.6.1.16), encoded by WP_062456160.1.
- D-Glucosamine 1-phosphate ⇌ D-Glucosamine 6-phosphate in the cytosol. Phosphoglucosamine mutase (EC 5.4.2.10), encoded by WP_062456829.1 or WP_062462472.1.
- D-Glutamate ⇌ L-Glutamate in the cytosol. Glutamate racemase (EC 5.1.1.3), encoded by WP_038228749.1.
- GDP + H+ + D-Mannose 1-phosphate → GDP-D-mannose + Phosphate in the cytosol. Mannose-1-phosphate guanylyltransferase (GDP) (EC 2.7.7.22), encoded by WP_062462466.1.
- GDP-D-mannose + H2O → GDP + H+ + D-Mannose in the cytosol. GDP-mannose mannosyl hydrolase, encoded by WP_062462463.1.
- H2O + 1D-myo-Inositol 1-phosphate → Myo-Inositol + Phosphate in the cytosol. Myo-inositol 1-phosphatase (EC 3.1.3.25), encoded by WP_038227968.1.
- H2O + 0.02 Phosphatidylglycerol (Ecoli) → H+ + 0.36 Hexadecanoate (n-C16:0) + 0.07 Hexadecenoate (n-C16:1) + 0.5 Octadecenoate (n-C18:1) + 0.02 Tetradecanoate (n-C14:0) + 0.05 Tetradecenoate (n-C14:1) + 0.02 Acyl-glycerophosphoglycerol (E.coli) in the cytosol. Phospholipase A (phosphatidylglycerol), encoded by WP_062461837.1.
- H2O + 0.02 Acyl-glycerophosphoglycerol (E.coli) → Glycerophosphoglycerol + H+ + 0.36 Hexadecanoate (n-C16:0) + 0.07 Hexadecenoate (n-C16:1) + 0.5 Octadecenoate (n-C18:1) + 0.02 Tetradecanoate (n-C14:0) + 0.05 Tetradecenoate (n-C14:1) in the cytosol. Lysophospholipase L (acyl-glycerophosphoglycerol), encoded by WP_062459665.1.
- H2O + 0.02 Phosphatidylethanolamine (ecoli) → H+ + 0.36 Hexadecanoate (n-C16:0) + 0.07 Hexadecenoate (n-C16:1) + 0.5 Octadecenoate (n-C18:1) + 0.02 Tetradecanoate (n-C14:0) + 0.05 Tetradecenoate (n-C14:1) + 0.02 Acyl-glycerophosphoethanolamine (E.coli) in the cytosol. Phosphlipase A (phosphatidylethanolamine), encoded by WP_062461837.1.
- H2O + 0.02 Acyl-glycerophosphoethanolamine (E.coli) → Sn-Glycero-3-phosphoethanolamine + H+ + 0.36 Hexadecanoate (n-C16:0) + 0.07 Hexadecenoate (n-C16:1) + 0.5 Octadecenoate (n-C18:1) + 0.02 Tetradecanoate (n-C14:0) + 0.05 Tetradecenoate (n-C14:1) in the cytosol. Lysophospholipase L (acyl-glycerophosphoethanolamine), encoded by WP_062459665.1.
- H2O + Undecaprenyl diphosphate → H+ + Phosphate + Undecaprenyl phosphate in the cytosol. Undecaprenyl-diphosphatase, encoded by HOP38_RS01675 or WP_082795501.1.
- Undecaprenyl phosphate + Uridine 5''-diphospho-{beta}-4-deoxy-4-amino-L-arabinose → Undecaprenyl phosphate-4-amino-4-deoxy-L-arabinose + UDP in the cytosol. Undecaprenyl phosphate 4-amino-4-deoxy L-arabinose synthase, encoded by WP_062457103.1.
- H2O + Undecaprenyl diphosphate → H+ + Phosphate + Undecaprenyl phosphate in the extracellular space. Undecaprenyl-diphosphatase (periplasm), encoded by HOP38_RS01675.

Subsystem: Cell Envelope Biosynthesis